EMBL GEMs Edwardsiella anguillarum ET080813: 4 hydroxyphenylacetate catabolism
Organism: Edwardsiella anguillarum ET080813
8 reactions and 10 genes.
The model file names no subsystems; reactions are grouped by the subsystem or pathway that their identifiers have in BiGG, VMH, KEGG or MetaCyc, so a group may be only a fragment of its pathway.

1. 4 hydroxyphenylacetate 3 monooxygenase FADH2, EC 1.14.14.9
   FADH2 + O2 + 4-Hydroxyphenylacetate → FAD + H2O + 3-4-Dihydroxyphenylacetate  (cytosol)
   Genes: thiD

2. 3 4 dihydroxyphenylacetate 2 3 dioxygenase, EC 1.13.11.15
   O2 + 3-4-Dihydroxyphenylacetate → H+ + 2-Hydroxy-5-carboxymethylmuconate-Semialdehyde  (cytosol)
   Genes: hpaD

3. 4 carboxy 2 hydroxymuconate 6 semialdehyde dehydrogenase, EC 1.2.1.60
   H2O + NAD+ + 2-Hydroxy-5-carboxymethylmuconate-Semialdehyde → 2 H+ + NADH + 5-Carboxymethyl-2-hydroxymuconate  (cytosol)
   Genes: hpaE

4. 5 carboxymethyl 2 hydroxymuconate delta isomerase, EC 5.3.3.10
   5-Carboxymethyl-2-hydroxymuconate → 5-Carboxy-2-oxohept-3-enedioate  (cytosol)
   Genes: ETEE_RS14770

5. 5 carboxy 2 oxohept 3 enedioate decarboxylation
   H+ + 5-Carboxy-2-oxohept-3-enedioate → CO2 + 2-Hydroxyhepta-2-4-dienedioate  (cytosol)
   Genes: ETEE_RS14750

6. 2hh24dd hydratase
   H2O + 2-Hydroxyhepta-2-4-dienedioate → 4-Hydroxy-2-ketopimelate  (cytosol)
   Genes: hpaH or ETEE_RS00210

7. 4h2kpi Lyase, EC 4.1.2.52
   4-Hydroxy-2-ketopimelate → Pyruvate + Succinic semialdehyde  (cytosol)
   Genes: ETEE_RS17320 or hpaI

8. 4 hydroxyphenylacetate 3 monooxygenase nadh, EC 1.14.14.9
   H+ + NADH + O2 + 4-Hydroxyphenylacetate → H2O + NAD+ + 3-4-Dihydroxyphenylacetate  (cytosol)
   Genes: thiD or thiM

Genes: hpaH, ETEE_RS00210, ETEE_RS17320, hpaI, thiD, hpaE, ETEE_RS14770, hpaD, thiM, ETEE_RS14750